Valine, leucine and isoleucine degradation - Lactobacillus johnsonii N6.2
KEGG pathway ljn00280
Organism: Lactobacillus johnsonii N6.2 (Prokaryotes > Bacteria > Bacilli > Lactobacillus)
Genes are placed on KEGG's reference pathway by orthology. The organism may not use every step.
Class: Metabolism > Amino acid metabolism

## Reactions
Acetyl-CoA <=> Acetoacetyl-CoA. 2 Acetyl-CoA <=> CoA + Acetoacetyl-CoA (R00238, EC 2.3.1.9). Catalysed by acetyl-CoA C-acetyltransferase: T285_06785.
Acetyl-CoA + Acetoacetyl-CoA => (S)-3-Hydroxy-3-methylglutaryl-CoA. (S)-3-Hydroxy-3-methylglutaryl-CoA + CoA <=> Acetyl-CoA + H2O + Acetoacetyl-CoA (R01978, EC 2.3.3.10). Catalysed by hydroxymethylglutaryl-CoA synthase: T285_06775.
